EMBL GEMs Prevotella oris DSM 18711 JCM 12252: NAD Metabolism
Organism: Prevotella oris DSM 18711 JCM 12252
5 reactions and 3 genes.
The model file names no subsystems; reactions are grouped by the subsystem or pathway that their identifiers have in BiGG, VMH, KEGG or MetaCyc, so a group may be only a fragment of its pathway.

1. Nicotinamide ribonucleotide phosphohydrolase (NMNHYD), EC 3.1.3.5
   H2O + NMN → Phosphate + N Ribosylnicotinamide C11H15N2O5  (cytosol)
   Genes: surE or EL210_RS11320

2. Purine nucleoside phosphorylase (PNP), EC 2.4.2.1
   Phosphate + N Ribosylnicotinamide C11H15N2O5 ⇌ H+ + Nicotinamide + Alpha-D-Ribose 1-phosphate  (cytosol)
   Genes: EL210_RS09405

3. Nucleotide phosphatase (NP1), EC 2.4.2.1
   H+ + Nicotinate + Alpha-D-Ribose 1-phosphate → Phosphate + Nicotinate D-ribonucleoside  (cytosol)
   Genes: EL210_RS09405

4. Nicotinate D-ribonucleotide synthase (ATP) (NICRNS), EC 2.7.1.173
   ATP + Nicotinate D-ribonucleoside → ADP + H+ + Nicotinate D-ribonucleotide  (cytosol)
   Genes: EL210_RS11320

5. 5'-nucleotidase (NT5C), EC 3.1.3.5
   H2O + Nicotinate D-ribonucleotide → Phosphate + Nicotinate D-ribonucleoside  (cytosol)
   Genes: surE or EL210_RS11320